# Phenylalanine, tyrosine and tryptophan biosynthesis - Brucella ceti TE10759-12
KEGG pathway bcet00400
Organism: Brucella ceti TE10759-12 (Prokaryotes > Bacteria > Alphaproteobacteria > Brucella)
Genes are placed on KEGG's reference pathway by orthology. The organism may not use every step.
Only part of this genome's gene assignments is listed here.
Class: Metabolism > Amino acid metabolism

## Shikimate pathway, phosphoenolpyruvate + erythrose-4P => chorismate (module M00022, complete in this genome)
Step 1: Phosphoenolpyruvate + D-Erythrose 4-phosphate => 2-Dehydro-3-deoxy-D-arabino-heptonate 7-phosphate. Phosphoenolpyruvate + D-Erythrose 4-phosphate + H2O <=> 2-Dehydro-3-deoxy-D-arabino-heptonate 7-phosphate + Orthophosphate (R01826, EC 2.5.1.54). Catalysed by 3-deoxy-7-phosphoheptulonate synthase: V910_100978.
Step 2: 2-Dehydro-3-deoxy-D-arabino-heptonate 7-phosphate => 3-Dehydroquinate. 2-Dehydro-3-deoxy-D-arabino-heptonate 7-phosphate <=> 3-Dehydroquinate + Orthophosphate (R03083, EC 4.2.3.4). Catalysed by 3-dehydroquinate synthase: V910_100040.
Step 3: 3-Dehydroquinate <=> 3-Dehydroshikimate. 3-Dehydroquinate <=> 3-Dehydroshikimate + H2O (R03084, EC 4.2.1.10). Catalysed by 3-dehydroquinate dehydratase II: aroQ (V910_101074).
Step 4: 3-Dehydroshikimate <=> Shikimate. Shikimate + NADP+ <=> 3-Dehydroshikimate + NADPH + H+ (R02413, EC 1.1.1.25). Catalysed by shikimate dehydrogenase: V910_102072.
Step 5: Shikimate => Shikimate 3-phosphate. ATP + Shikimate <=> ADP + Shikimate 3-phosphate (R02412, EC 2.7.1.71). Catalysed by shikimate kinase: aroK (V910_100039).
Step 6: Shikimate 3-phosphate <=> 5-O-(1-Carboxyvinyl)-3-phosphoshikimate. Phosphoenolpyruvate + Shikimate 3-phosphate <=> Orthophosphate + 5-O-(1-Carboxyvinyl)-3-phosphoshikimate (R03460, EC 2.5.1.19). Catalysed by 3-phosphoshikimate 1-carboxyvinyltransferase: V910_101939.
Step 7: 5-O-(1-Carboxyvinyl)-3-phosphoshikimate => Chorismate. 5-O-(1-Carboxyvinyl)-3-phosphoshikimate <=> Chorismate + Orthophosphate (R01714, EC 4.2.3.5). Catalysed by chorismate synthase: V910_101530.

## Tryptophan biosynthesis, chorismate => tryptophan (module M00023, partly present)
Step 1: Chorismate => Anthranilate. Chorismate + Ammonia <=> Anthranilate + Pyruvate + H2O (R00985, EC 4.1.3.27). Catalysed by anthranilate synthase: V910_100443. Alternatively: Chorismate + L-Glutamine <=> Anthranilate + Pyruvate + L-Glutamate (R00986, EC 4.1.3.27). Catalysed by anthranilate synthase: V910_100443.
Step 2: Anthranilate <=> N-(5-Phospho-D-ribosyl)anthranilate. N-(5-Phospho-D-ribosyl)anthranilate + Diphosphate <=> Anthranilate + 5-Phospho-alpha-D-ribose 1-diphosphate (R01073, EC 2.4.2.18). Catalysed by anthranilate phosphoribosyltransferase: V910_100848.
Step 3: N-(5-Phospho-D-ribosyl)anthranilate <=> 1-(2-Carboxyphenylamino)-1-deoxy-D-ribulose 5-phosphate (R03509, EC 5.3.1.24). Catalysed by phosphoribosylanthranilate isomerase: V910_102034.
Step 4: 1-(2-Carboxyphenylamino)-1-deoxy-D-ribulose 5-phosphate <=> Indoleglycerol phosphate. 1-(2-Carboxyphenylamino)-1-deoxy-D-ribulose 5-phosphate <=> Indoleglycerol phosphate + CO2 + H2O (R03508, EC 4.1.1.48). Catalysed by indole-3-glycerol phosphate synthase: V910_100847.
Step 5: Indoleglycerol phosphate <=> L-Tryptophan. L-Serine + Indoleglycerol phosphate <=> L-Tryptophan + D-Glyceraldehyde 3-phosphate + H2O (R02722, EC 4.2.1.20). Catalysed by tryptophan synthase alpha chain: trpA (V910_102037).

## Phenylalanine biosynthesis, chorismate => phenylpyruvate => phenylalanine (module M00024, partly present)
Step 1: Chorismate <=> Prephenate (R01715, EC 5.4.99.5). Catalysed by chorismate mutase: V910_100219.
Step 2: Prephenate => Phenylpyruvate. Prephenate <=> Phenylpyruvate + H2O + CO2 (R01373, EC 4.2.1.51). Catalysed by prephenate dehydratase: V910_101927.
Step 3: Phenylpyruvate <=> L-Phenylalanine. L-Phenylalanine + 2-Oxoglutarate <=> Phenylpyruvate + L-Glutamate (R00694, EC 2.6.1.1, 2.6.1.9). Catalysed by aspartate aminotransferase: V910_100509; histidinol-phosphate aminotransferase: V910_100076, V910_101336.

## Further reactions
  Prephenate <=> 3-(4-Hydroxyphenyl)pyruvate. Prephenate + NAD+ <=> 3-(4-Hydroxyphenyl)pyruvate + CO2 + NADH + H+ (R01728, EC 1.3.1.12). Catalysed by cyclohexadieny/prephenate dehydrogenase: V910_100075.
  3-(4-Hydroxyphenyl)pyruvate <=> L-Tyrosine. L-Tyrosine + 2-Oxoglutarate <=> 3-(4-Hydroxyphenyl)pyruvate + L-Glutamate (R00734, EC 2.6.1.1, 2.6.1.9). Catalysed by aspartate aminotransferase: V910_100509; histidinol-phosphate aminotransferase: V910_100076, V910_101336.
  L-Arogenate => L-Tyrosine. L-Arogenate + NAD+ <=> L-Tyrosine + CO2 + NADH + H+ (R00732, EC 1.3.1.43). Catalysed by cyclohexadieny/prephenate dehydrogenase: V910_100075.
  L-Arogenate => L-Phenylalanine. L-Arogenate <=> L-Phenylalanine + H2O + CO2 (R00691, EC 4.2.1.51). Catalysed by prephenate dehydratase: V910_101927.
  Indoleglycerol phosphate <=> Indole. Indoleglycerol phosphate <=> Indole + D-Glyceraldehyde 3-phosphate (R02340, EC 4.2.1.20). Catalysed by tryptophan synthase alpha chain: trpA.
  Indole => L-Tryptophan. L-Serine + Indole <=> L-Tryptophan + H2O (R00674, EC 4.2.1.20). Catalysed by tryptophan synthase alpha chain: trpA.

## Modules complete in this genome
  Shikimate pathway, phosphoenolpyruvate + erythrose-4P => chorismate (M00022)
